One subsystem of lane122s000519_bin.3.s (franciscozorrilla/soil_auxo), a genome-scale metabolic model of an organism or community that the file does not name: 4 reactions and 4 genes.
The model file names no subsystems; reactions are grouped by the subsystem or pathway that their identifiers have in BiGG, VMH, KEGG or MetaCyc, so a group may be only a fragment of its pathway.

1. FMN reductase  NADPH dependent
   FMN C17H19N4O9P + H+ + NADPH => Flavin mononucleotide reduced C17H21N4O9P + NADP+  (cytosol)
   Genes: NODE_4_length_341324_cov_61_954277_51
   MetaNetX MNXR99608

2. Menauinol oxidase  72 protons
   4 H+ [cytosol] + Menaquinol 7 [cytosol] + 0.5 O2 [cytosol] => H2O [cytosol] + 4 H+ [extracellular space] + Menaquinone 7 [cytosol]
   Genes: NODE_8_length_245290_cov_68_126914_124
   MetaNetX MNXR97038

3. NADH dehydrogenase  Menaquinone 7  no proton
   H+ + Menaquinone 7 + NADH => Menaquinol 7 + NAD+  (cytosol)
   Genes: NODE_1_length_1116565_cov_55_245852_1047
   Rhea 35559, 35560; MetaNetX MNXR101871

4. Nitrate reductase
   2 H+ [cytosol] + Menaquinol 7 [cytosol] + Nitrate [cytosol] => H2O [cytosol] + 2 H+ [extracellular space] + Menaquinone 7 [cytosol] + Nitrite [cytosol]
   Genes: NODE_4_length_341324_cov_61_954277_219
   MetaNetX MNXR102059

Genes: NODE_8_length_245290_cov_68_126914_124, NODE_4_length_341324_cov_61_954277_51, NODE_1_length_1116565_cov_55_245852_1047, NODE_4_length_341324_cov_61_954277_219

Subsystem: Membrane bioenergetics